Arachidonic acid metabolism in Homo sapiens
Subsystem of blankName (QuantitativeBiology/ai-hackathon-humangem), a genome-scale metabolic model of Homo sapiens. It holds 138 reactions and 107 genes.

1. MAR00931, EC 1.14.14.1
   arachidonate + H+ + NADPH + O2 → 7-HETE + H2O + NADP+  (cytosol)
   Genes: CYP3A43 or CYP2D6 or CYP3A5 or CYP2C18 or CYP2E1 or CYP2J2 or CYP19A1 or CYP1B1 or CYP2C9 or CYP2C8 or CYP1A1 or CYP1A2 or CYP4B1 or CYP2U1 or CYP3A4 or CYP3A7 or CYP2C19 or CYP2S1 or CYP4F11 or CYP4Z1 or CYP4F12 or CYP4X1 or CYP4F8 or CYP2B6 or CYP2F1 or CYP2A13 or CYP2A7 or CYP2A6

2. MAR00932, EC 1.14.14.1
   arachidonate + H+ + NADPH + O2 → 8-HETE + H2O + NADP+  (cytosol)
   Genes: CYP3A43 or CYP2D6 or CYP3A5 or CYP2C18 or CYP2E1 or CYP2J2 or CYP19A1 or CYP1B1 or CYP2C9 or CYP2C8 or CYP1A1 or CYP1A2 or CYP4B1 or CYP2U1 or CYP3A4 or CYP3A7 or CYP2C19 or CYP2S1 or CYP4F11 or CYP4Z1 or CYP4F12 or CYP4X1 or CYP4F8 or CYP2B6 or CYP2F1 or CYP2A13 or CYP2A7 or CYP2A6

3. MAR00933, EC 1.14.14.1
   arachidonate + H+ + NADPH + O2 → 9-HETE + H2O + NADP+  (cytosol)
   Genes: CYP3A43 or CYP2D6 or CYP3A5 or CYP2C18 or CYP2E1 or CYP2J2 or CYP19A1 or CYP1B1 or CYP2C9 or CYP2C8 or CYP1A1 or CYP1A2 or CYP4B1 or CYP2U1 or CYP3A4 or CYP3A7 or CYP2C19 or CYP2S1 or CYP4F11 or CYP4Z1 or CYP4F12 or CYP4X1 or CYP4F8 or CYP2B6 or CYP2F1 or CYP2A13 or CYP2A7 or CYP2A6

4. MAR00934, EC 1.14.14.1, 1.14.15.3
   arachidonate + H+ + NADPH + O2 → 10-HETE + H2O + NADP+  (cytosol)
   Genes: CYP3A43 or CYP2D6 or CYP3A5 or CYP2C18 or CYP2E1 or CYP2J2 or CYP19A1 or CYP1B1 or CYP2C9 or CYP2C8 or CYP1A1 or CYP1A2 or CYP4B1 or CYP2U1 or CYP3A4 or CYP3A7 or CYP2C19 or CYP2S1 or CYP4F11 or CYP4Z1 or CYP4F12 or CYP4X1 or CYP4F8 or CYP2B6 or CYP2F1 or CYP2A13 or CYP2A7 or CYP2A6 or CYP4A22 or CYP4A11

5. MAR00935, EC 1.14.14.1
   arachidonate + H+ + NADPH + O2 → 11-HETE + H2O + NADP+  (cytosol)
   Genes: CYP3A43 or CYP2D6 or CYP3A5 or CYP2C18 or CYP2E1 or CYP2J2 or CYP19A1 or CYP1B1 or CYP2C9 or CYP2C8 or CYP1A1 or CYP1A2 or CYP4B1 or CYP2U1 or CYP3A4 or CYP3A7 or CYP2C19 or CYP2S1 or CYP4F11 or CYP4Z1 or CYP4F12 or CYP4X1 or CYP4F8 or CYP2B6 or CYP2F1 or CYP2A13 or CYP2A7 or CYP2A6

6. MAR00936, EC 1.14.14.1
   arachidonate + H+ + NADPH + O2 → 13-HETE + H2O + NADP+  (cytosol)
   Genes: CYP3A43 or CYP2D6 or CYP3A5 or CYP2C18 or CYP2E1 or CYP2J2 or CYP19A1 or CYP1B1 or CYP2C9 or CYP2C8 or CYP1A1 or CYP1A2 or CYP4B1 or CYP2U1 or CYP3A4 or CYP3A7 or CYP2C19 or CYP2S1 or CYP4F11 or CYP4Z1 or CYP4F12 or CYP4X1 or CYP4F8 or CYP2B6 or CYP2F1 or CYP2A13 or CYP2A7 or CYP2A6

7. MAR00937, EC 1.14.14.1
   arachidonate + H+ + NADPH + O2 → 16(R)-HETE + H2O + NADP+  (cytosol)
   Genes: CYP3A43 or CYP2D6 or CYP3A5 or CYP2C18 or CYP2E1 or CYP2J2 or CYP19A1 or CYP1B1 or CYP2C9 or CYP2C8 or CYP1A1 or CYP1A2 or CYP4B1 or CYP2U1 or CYP3A4 or CYP3A7 or CYP2C19 or CYP2S1 or CYP4F11 or CYP4Z1 or CYP4F12 or CYP4X1 or CYP4F8 or CYP2B6 or CYP2F1 or CYP2A13 or CYP2A7 or CYP2A6

8. MAR00938, EC 1.14.14.1
   arachidonate + H+ + NADPH + O2 → 17-HETE + H2O + NADP+  (cytosol)
   Genes: CYP3A43 or CYP2D6 or CYP3A5 or CYP2C18 or CYP2E1 or CYP2J2 or CYP19A1 or CYP1B1 or CYP2C9 or CYP2C8 or CYP1A1 or CYP1A2 or CYP4B1 or CYP2U1 or CYP3A4 or CYP3A7 or CYP2C19 or CYP2S1 or CYP4F11 or CYP4Z1 or CYP4F12 or CYP4X1 or CYP4F8 or CYP2B6 or CYP2F1 or CYP2A13 or CYP2A7 or CYP2A6

9. MAR00939, EC 1.14.14.1
   arachidonate + H+ + NADPH + O2 → 18-HETE + H2O + NADP+  (cytosol)
   Genes: CYP3A43 or CYP2D6 or CYP3A5 or CYP2C18 or CYP2E1 or CYP2J2 or CYP19A1 or CYP1B1 or CYP2C9 or CYP2C8 or CYP1A1 or CYP1A2 or CYP4B1 or CYP2U1 or CYP3A4 or CYP3A7 or CYP2C19 or CYP2S1 or CYP4F11 or CYP4Z1 or CYP4F12 or CYP4X1 or CYP4F8 or CYP2B6 or CYP2F1 or CYP2A13 or CYP2A7 or CYP2A6

10. MAR00940, EC 1.14.14.1
   arachidonate + H+ + NADPH + O2 → 19(S)-HETE + H2O + NADP+  (cytosol)
   Genes: CYP3A43 or CYP2D6 or CYP3A5 or CYP2C18 or CYP2E1 or CYP2J2 or CYP19A1 or CYP1B1 or CYP2C9 or CYP2C8 or CYP1A1 or CYP1A2 or CYP4B1 or CYP2U1 or CYP3A4 or CYP3A7 or CYP2C19 or CYP2S1 or CYP4F11 or CYP4Z1 or CYP4F12 or CYP4X1 or CYP4F8 or CYP2B6 or CYP2F1 or CYP2A13 or CYP2A7 or CYP2A6

11. MAR00942, EC 1.14.14.1
   arachidonate + H+ + NADPH + O2 → 5,6-EET + H2O + NADP+  (cytosol)
   Genes: CYP3A43 or CYP2D6 or CYP3A5 or CYP2C18 or CYP2E1 or CYP2J2 or CYP19A1 or CYP1B1 or CYP2C9 or CYP2C8 or CYP1A1 or CYP1A2 or CYP4B1 or CYP2U1 or CYP3A4 or CYP3A7 or CYP2C19 or CYP2S1 or CYP4F11 or CYP4Z1 or CYP4F12 or CYP4X1 or CYP4F8 or CYP2B6 or CYP2F1 or CYP2A13 or CYP2A7 or CYP2A6

12. 5,6-EET hydrolase, EC 3.3.2.9, 3.3.2.10
   5,6-EET + H2O → 5,6-DHET  (cytosol)
   Genes: EPHX2 or EPHX1

13. MAR00943, EC 1.14.14.1
   arachidonate + FADH2 + O2 → 5,6-EET + FAD + H2O  (cytosol)
   Genes: CYP3A43 or CYP2D6 or CYP3A5 or CYP2C18 or CYP2E1 or CYP2J2 or CYP19A1 or CYP1B1 or CYP2C9 or CYP2C8 or CYP1A1 or CYP1A2 or CYP4B1 or CYP2U1 or CYP3A4 or CYP3A7 or CYP2C19 or CYP2S1 or CYP4F11 or CYP4Z1 or CYP4F12 or CYP4X1 or CYP4F8 or CYP2B6 or CYP2F1 or CYP2A13 or CYP2A7 or CYP2A6
   Evidence: PMID 8651708

14. MAR00944, EC 1.14.14.1
   arachidonate + FADH2 + O2 → 5,6-EET + FAD + H2O  (endoplasmic reticulum)
   Genes: CYP3A43 or CYP2D6 or CYP3A5 or CYP2C18 or CYP2E1 or CYP2J2 or CYP19A1 or CYP1B1 or CYP2C9 or CYP2C8 or CYP1A1 or CYP1A2 or CYP4B1 or CYP2U1 or CYP3A4 or CYP3A7 or CYP2C19 or CYP2S1 or CYP4F11 or CYP4Z1 or CYP4F12 or CYP4X1 or CYP4F8 or CYP2B6 or CYP2F1 or CYP2A13 or CYP2A7 or CYP2A6
   Evidence: PMID 8651708

15. MAR00946, EC 1.14.14.1
   arachidonate + H+ + NADPH + O2 → 8,9-EET + H2O + NADP+  (cytosol)
   Genes: CYP3A43 or CYP2D6 or CYP3A5 or CYP2C18 or CYP2E1 or CYP2J2 or CYP19A1 or CYP1B1 or CYP2C9 or CYP2C8 or CYP1A1 or CYP1A2 or CYP4B1 or CYP2U1 or CYP3A4 or CYP3A7 or CYP2C19 or CYP2S1 or CYP4F11 or CYP4Z1 or CYP4F12 or CYP4X1 or CYP4F8 or CYP2B6 or CYP2F1 or CYP2A13 or CYP2A7 or CYP2A6

16. 8,9-EET hydrolase, EC 3.3.2.9, 3.3.2.10
   8,9-EET + H2O → 8,9-DHET  (cytosol)
   Genes: EPHX2 or EPHX1

17. MAR00947, EC 1.14.14.1
   arachidonate + FADH2 + O2 → 8,9-EET + FAD + H2O  (cytosol)
   Genes: CYP3A43 or CYP2D6 or CYP3A5 or CYP2C18 or CYP2E1 or CYP2J2 or CYP19A1 or CYP1B1 or CYP2C9 or CYP2C8 or CYP1A1 or CYP1A2 or CYP4B1 or CYP2U1 or CYP3A4 or CYP3A7 or CYP2C19 or CYP2S1 or CYP4F11 or CYP4Z1 or CYP4F12 or CYP4X1 or CYP4F8 or CYP2B6 or CYP2F1 or CYP2A13 or CYP2A7 or CYP2A6
   Evidence: PMID 8651708

18. MAR00948, EC 1.14.14.1
   arachidonate + FADH2 + O2 → 8,9-EET + FAD + H2O  (endoplasmic reticulum)
   Genes: CYP3A43 or CYP2D6 or CYP3A5 or CYP2C18 or CYP2E1 or CYP2J2 or CYP19A1 or CYP1B1 or CYP2C9 or CYP2C8 or CYP1A1 or CYP1A2 or CYP4B1 or CYP2U1 or CYP3A4 or CYP3A7 or CYP2C19 or CYP2S1 or CYP4F11 or CYP4Z1 or CYP4F12 or CYP4X1 or CYP4F8 or CYP2B6 or CYP2F1 or CYP2A13 or CYP2A7 or CYP2A6
   Evidence: PMID 8651708

19. MAR00950, EC 1.14.14.1
   arachidonate + H+ + NADPH + O2 → 11,12-EET + H2O + NADP+  (cytosol)
   Genes: CYP3A43 or CYP2D6 or CYP3A5 or CYP2C18 or CYP2E1 or CYP2J2 or CYP19A1 or CYP1B1 or CYP2C9 or CYP2C8 or CYP1A1 or CYP1A2 or CYP4B1 or CYP2U1 or CYP3A4 or CYP3A7 or CYP2C19 or CYP2S1 or CYP4F11 or CYP4Z1 or CYP4F12 or CYP4X1 or CYP4F8 or CYP2B6 or CYP2F1 or CYP2A13 or CYP2A7 or CYP2A6

20. 11,12-EET hydrolase, EC 3.3.2.9, 3.3.2.10
   11,12-EET + H2O → 11,12-DHET  (cytosol)
   Genes: EPHX2 or EPHX1

21. MAR01065, EC 1.1.1.35, 1.3.3.6, 2.3.1.154, 2.3.1.16, 3.1.2.2, 4.2.1.17, 5.1.99.4, 6.2.1.-
   11,12-EET + ATP + CoA + 2 H2O + NAD+ + O2 → 9,10-epoxy-(6Z,12Z)-octadecadienoic acid + acetyl-CoA + AMP + H2O2 + NADH + PPi  (cytosol)
   Genes: ACAA1 or HSD17B10 or HADHA or ACOX3 or ACOT7 or ACOT8 or ACOT2 or ECHS1 or SLC27A1 or HSD17B4 or BAAT or HADHB or HADH or SLC27A2 or SLC27A3 or AASDH or ACOX1 or ACSF2 or SLC27A4 or ACAA2 or ACSF3 or ACOT4 or ACOT1 or AMACR

22. MAR01066, EC 1.1.1.35, 1.3.3.6, 2.3.1.154, 2.3.1.16, 3.1.2.2, 4.2.1.17, 5.1.99.4, 6.2.1.-
   9,10-epoxy-(6Z,12Z)-octadecadienoic acid + ATP + CoA + 2 H2O + NAD+ + O2 → 7,8-epoxy-(4Z,10Z)-hexadecadienoic acid + acetyl-CoA + AMP + 2 H+ + H2O2 + NADH + PPi  (cytosol)
   Genes: ACAA1 or HSD17B10 or HADHA or ACOX3 or ACOT7 or ACOT8 or ACOT2 or ECHS1 or SLC27A1 or HSD17B4 or BAAT or HADHB or HADH or SLC27A2 or SLC27A3 or AASDH or ACOX1 or ACSF2 or SLC27A4 or ACAA2 or ACSF3 or ACOT4 or ACOT1 or AMACR

23. MAR01067, EC 1.1.1.35, 1.3.3.6, 2.3.1.154, 2.3.1.16, 3.1.2.2, 4.2.1.17, 5.1.99.4, 6.2.1.-
   7,8-epoxy-(4Z,10Z)-hexadecadienoic acid + ATP + CoA + 2 H2O + NAD+ + O2 → 5,6-epoxy-(8Z)-tetradecenoic acid + acetyl-CoA + AMP + H2O2 + NADH + PPi  (cytosol)
   Genes: ACAA1 or HSD17B10 or HADHA or ACOX3 or ACOT7 or ACOT8 or ACOT2 or ECHS1 or SLC27A1 or HSD17B4 or BAAT or HADHB or HADH or SLC27A2 or SLC27A3 or AASDH or ACOX1 or ACSF2 or SLC27A4 or ACAA2 or ACSF3 or ACOT4 or ACOT1 or AMACR

24. MAR00951, EC 1.14.14.1
   arachidonate + FADH2 + O2 → 11,12-EET + FAD + H2O  (cytosol)
   Genes: CYP3A43 or CYP2D6 or CYP3A5 or CYP2C18 or CYP2E1 or CYP2J2 or CYP19A1 or CYP1B1 or CYP2C9 or CYP2C8 or CYP1A1 or CYP1A2 or CYP4B1 or CYP2U1 or CYP3A4 or CYP3A7 or CYP2C19 or CYP2S1 or CYP4F11 or CYP4Z1 or CYP4F12 or CYP4X1 or CYP4F8 or CYP2B6 or CYP2F1 or CYP2A13 or CYP2A7 or CYP2A6
   Evidence: PMID 8651708

25. MAR00954, EC 1.14.14.1
   arachidonate + H+ + NADPH + O2 → 14,15-EET + H2O + NADP+  (cytosol)
   Genes: CYP3A43 or CYP2D6 or CYP3A5 or CYP2C18 or CYP2E1 or CYP2J2 or CYP19A1 or CYP1B1 or CYP2C9 or CYP2C8 or CYP1A1 or CYP1A2 or CYP4B1 or CYP2U1 or CYP3A4 or CYP3A7 or CYP2C19 or CYP2S1 or CYP4F11 or CYP4Z1 or CYP4F12 or CYP4X1 or CYP4F8 or CYP2B6 or CYP2F1 or CYP2A13 or CYP2A7 or CYP2A6

26. 14,15-EET hydrolase, EC 3.3.2.9, 3.3.2.10
   14,15-EET + H2O → 14,15-DHET  (cytosol)
   Genes: EPHX2 or EPHX1

27. MAR01068, EC 1.1.1.35, 1.3.3.6, 2.3.1.154, 2.3.1.16, 3.1.2.2, 4.2.1.17, 5.1.99.4, 6.2.1.-
   14,15-EET + ATP + CoA + 2 H2O + NAD+ + O2 → 12,13-epoxy-(6Z,9Z)-octadecadienoic acid + acetyl-CoA + AMP + H2O2 + NADH + PPi  (cytosol)
   Genes: ACAA1 or HSD17B10 or HADHA or ACOX3 or ACOT7 or ACOT8 or ACOT2 or ECHS1 or SLC27A1 or HSD17B4 or BAAT or HADHB or HADH or SLC27A2 or SLC27A3 or AASDH or ACOX1 or ACSF2 or SLC27A4 or ACAA2 or ACSF3 or ACOT4 or ACOT1 or AMACR

28. MAR01069, EC 1.1.1.35, 1.3.3.6, 2.3.1.154, 2.3.1.16, 3.1.2.2, 4.2.1.17, 5.1.99.4, 6.2.1.-
   12,13-epoxy-(6Z,9Z)-octadecadienoic acid + ATP + CoA + 2 H2O + NAD+ + O2 → 10,11-epoxy-(4Z,7Z)-hexadecadienoic acid + acetyl-CoA + AMP + 2 H+ + H2O2 + NADH + PPi  (cytosol)
   Genes: ACAA1 or HSD17B10 or HADHA or ACOX3 or ACOT7 or ACOT8 or ACOT2 or ECHS1 or SLC27A1 or HSD17B4 or BAAT or HADHB or HADH or SLC27A2 or SLC27A3 or AASDH or ACOX1 or ACSF2 or SLC27A4 or ACAA2 or ACSF3 or ACOT4 or ACOT1 or AMACR

29. MAR01070, EC 1.1.1.35, 1.3.3.6, 2.3.1.154, 2.3.1.16, 3.1.2.2, 4.2.1.17, 5.1.99.4, 6.2.1.-
   10,11-epoxy-(4Z,7Z)-hexadecadienoic acid + ATP + CoA + H+ + 2 H2O + NAD+ + O2 → 8,9-epoxy-(5Z)-tetradecenoic acid + acetyl-CoA + AMP + H2O2 + NADH + PPi  (cytosol)
   Genes: ACAA1 or HSD17B10 or HADHA or ACOX3 or ACOT7 or ACOT8 or ACOT2 or ECHS1 or SLC27A1 or HSD17B4 or BAAT or HADHB or HADH or SLC27A2 or SLC27A3 or AASDH or ACOX1 or ACSF2 or SLC27A4 or ACAA2 or ACSF3 or ACOT4 or ACOT1 or AMACR

30. MAR00955, EC 1.14.14.1
   arachidonate + FADH2 + O2 → 14,15-EET + FAD + H2O  (cytosol)
   Genes: CYP3A43 or CYP2D6 or CYP3A5 or CYP2C18 or CYP2E1 or CYP2J2 or CYP19A1 or CYP1B1 or CYP2C9 or CYP2C8 or CYP1A1 or CYP1A2 or CYP4B1 or CYP2U1 or CYP3A4 or CYP3A7 or CYP2C19 or CYP2S1 or CYP4F11 or CYP4Z1 or CYP4F12 or CYP4X1 or CYP4F8 or CYP2B6 or CYP2F1 or CYP2A13 or CYP2A7 or CYP2A6
   Evidence: PMID 8651708

31. MAR00956, EC 1.14.14.1
   arachidonate + FADH2 + O2 → 14,15-EET + FAD + H2O  (endoplasmic reticulum)
   Genes: CYP3A43 or CYP2D6 or CYP3A5 or CYP2C18 or CYP2E1 or CYP2J2 or CYP19A1 or CYP1B1 or CYP2C9 or CYP2C8 or CYP1A1 or CYP1A2 or CYP4B1 or CYP2U1 or CYP3A4 or CYP3A7 or CYP2C19 or CYP2S1 or CYP4F11 or CYP4Z1 or CYP4F12 or CYP4X1 or CYP4F8 or CYP2B6 or CYP2F1 or CYP2A13 or CYP2A7 or CYP2A6
   Evidence: PMID 8651708

32. Arachidonate:oxygen 5-oxidoreductase, EC 1.13.11.34
   arachidonate + O2 → 5(S)-HPETE  (cytosol)
   Genes: ALOX5
   Evidence: PMID 3118366, 3164719, 3006030

33. arachidonate:oxygen 5-oxidoreductase, EC 1.13.11.34
   5(S)-HPETE → H2O + leukotriene A4  (cytosol)
   Genes: ALOX5
   Evidence: PMID 3164719, 3118366, 3006030

34. Glutathione: 5-HPETE oxidoreductase, EC 1.11.1.9
   5(S)-HPETE + 2 GSH → 5(S)-HETE + GSSG + H2O  (cytosol)
   Genes: GPX7 or PRDX6 or GPX8 or GPX4 or GPX2 or GPX6 or GPX3 or GPX5 or GPX1

35. MAR00961, EC 1.13.11.31
   5(S)-HETE + 2 H+ + O2 → H2O + leukotriene B4  (cytosol)
   Genes: ALOX12
   Evidence: PMID 1326548, 7929234

36. Carbonyl Reductase (NADPH), EC 1.1.1.184
   leukotriene B4 + NADP+ ⇌ 5-oxo-12-HETE + H+ + NADPH  (cytosol)
   Genes: CBR1 or CBR3
   Evidence: PMID 1326548, 7929234

37. MAR00979
   5-oxo-12-HETE ⇌ 5-oxo-6-trans-LTB4  (cytosol)
   Evidence: PMID 1326548, 7929234

38. MAR00980, EC 1.1.1.184
   5,12-DiHETE + NADP+ ⇌ 5-oxo-12-HETE + H+ + NADPH  (cytosol)
   Genes: DHRS4 or CBR1 or CBR3
   Evidence: PMID 7929234, 1326548

39. Leukotriene-B4 20-Monooxygenase, EC 1.14.13.30
   H+ + leukotriene B4 + NADPH + O2 → 5,12,20-TriHETE + H2O + NADP+  (cytosol)
   Evidence: PMID 10224163, 2377602, 9837935

40. MAR00969, EC 1.14.13.30
   5(S)-HETE + H+ + NADPH + O2 → 20-hydroxy-5S-HETE + H2O + NADP+  (cytosol)
   Genes: CYP4F11 or CYP4F22 or CYP4F2 or CYP4F8 or CYP4F3
   Evidence: PMID 7929234, 1326548

41. MAR00971, EC 1.13.11.34
   5(S)-HETE + 2 H+ + O2 → 5,15-DiHETE + H2O  (cytosol)
   Genes: ALOX5
   Evidence: PMID 1326548, 7929234

42. MAR00973, EC 1.1.1.184
   5(S)-HETE + NADP+ ⇌ 5-oxo-ETE + H+ + NADPH  (cytosol)
   Genes: DHRS4 or CBR1 or CBR3
   Evidence: PMID 1326548, 7929234

43. MAR00976, EC 1.13.11.31
   5-oxo-ETE + 2 H+ + O2 → 5-oxo-12-HETE + H2O  (cytosol)
   Genes: ALOX12
   Evidence: PMID 7929234, 1326548

44. Arachidonate 12-Lipoxygenase, EC 1.13.11.31
   2 5-oxo-ETE + O2 → 2 5-oxo-12-HETE  (cytosol)
   Genes: ALOX12
   Evidence: PMID 1326548, 7929234

45. Glutathione: 15-HPETE oxidoreductase, EC 1.11.1.9
   15(S)-HETE + GSSG + H2O ⇌ 15(S)-HPETE + 2 GSH  (cytosol)
   Genes: GPX7 or PRDX6 or GPX8 or GPX4 or GPX2 or GPX6 or GPX3 or GPX5 or GPX1

46. MAR00991, EC 1.14.14.1
   15(S)-HPETE ⇌ 15H-11,12-EETA  (cytosol)
   Genes: CYP3A43 or CYP2D6 or CYP3A5 or CYP2C18 or CYP2E1 or CYP2J2 or CYP19A1 or CYP1B1 or CYP2C9 or CYP2C8 or CYP1A1 or CYP1A2 or CYP4B1 or CYP2U1 or CYP3A4 or CYP3A7 or CYP2C19 or CYP2S1 or CYP4F11 or CYP4Z1 or CYP4F12 or CYP4X1 or CYP4F8 or CYP2B6 or CYP2F1 or CYP2A13 or CYP2A7 or CYP2A6

47. MAR00992, EC 1.14.14.1
   11,12,15-THETA ⇌ 15H-11,12-EETA + H2O  (cytosol)
   Genes: CYP3A43 or CYP2D6 or CYP3A5 or CYP2C18 or CYP2E1 or CYP2J2 or CYP19A1 or CYP1B1 or CYP2C9 or CYP2C8 or CYP1A1 or CYP1A2 or CYP4B1 or CYP2U1 or CYP3A4 or CYP3A7 or CYP2C19 or CYP2S1 or CYP4F11 or CYP4Z1 or CYP4F12 or CYP4X1 or CYP4F8 or CYP2B6 or CYP2F1 or CYP2A13 or CYP2A7 or CYP2A6

48. MAR00993, EC 1.14.14.1
   11h-14,15-EETA ⇌ 15(S)-HPETE  (cytosol)
   Genes: CYP3A43 or CYP2D6 or CYP3A5 or CYP2C18 or CYP2E1 or CYP2J2 or CYP19A1 or CYP1B1 or CYP2C9 or CYP2C8 or CYP1A1 or CYP1A2 or CYP4B1 or CYP2U1 or CYP3A4 or CYP3A7 or CYP2C19 or CYP2S1 or CYP4F11 or CYP4Z1 or CYP4F12 or CYP4X1 or CYP4F8 or CYP2B6 or CYP2F1 or CYP2A13 or CYP2A7 or CYP2A6

49. MAR01010, EC 1.13.11.31
   14,15-DiHETE ⇌ 15(S)-HPETE  (cytosol)
   Genes: ALOX12
   Evidence: PMID 10224163

50. MAR01015, EC 1.13.11.34
   15(S)-HPETE + O2 → 5,6-epoxytetraene + H2O2  (cytosol)
   Genes: ALOX5
   Evidence: PMID 9870464, 11323741

51. MAR01020, EC 3.3.2.9, 3.3.2.10
   5,6-epoxytetraene + H2O ⇌ lipoxin B4  (cytosol)
   Genes: EPHX2 or EPHX1
   Evidence: PMID 11323741, 9870464

52. MAR01025, EC 3.3.2.9, 3.3.2.10
   5,6-epoxytetraene + H2O ⇌ lipoxin A4  (cytosol)
   Genes: EPHX2 or EPHX1
   Evidence: PMID 9870464, 11323741

53. MAR01037, EC 1.13.11.31
   12(S)-HPETE + 2 GSH → 12(S)-HETE + GSSG + H2O  (cytosol)
   Genes: ALOX12

54. MAR01040
   12(S)-HETE + NADP+ → 12-oxoETE + H+ + NADPH  (cytosol)

55. MAR01071, EC 1.14.13.30
   12(S)-HETE + H+ + NADPH + O2 → 12,20-diHETE + H2O + NADP+  (cytosol)
   Genes: CYP4F11 or CYP4F22 or CYP4F2 or CYP4F8 or CYP4F3
   Evidence: PMID 3040745

56. MAR01073, EC 1.13.11.31
   12(S)-HETE + 2 H+ + O2 → 11,12-dihydroxy-(5E,7E,9E,14Z)-eicosatetraenoate + H2O  (cytosol)
   Genes: ALOX12

57. MAR01074, EC 1.3.1.-
   12(S)-HETE + H+ + NADH ⇌ 12-hetre + NAD+  (cytosol)
   Genes: PTGR1 or HSD17B12 or TECRL

58. MAR01075, EC 1.13.11.34
   12(S)-HETE + 2 H+ + O2 → H2O + leukotriene B4  (cytosol)
   Genes: ALOX5
   Evidence: PMID 9837935, 2377602, 10224163

59. MAR01050, EC 2.5.1.18
   GSH + hepoxilin A3 ⇌ hepoxilin A3-c  (cytosol)
   Genes: MGST1 or GSTO2 or GSTP1 or MGST2 or GSTZ1 or GSTT2B or GSTM1 or GSTM5 or GSTM3 or MGST3 or PTGES or GSTO1 or HPGDS or GSTM4 or GSTA4 or GSTA3 or GSTA5 or GSTK1 or GSTM2 or GSTA1 or GSTA2
   Evidence: PMID 9755286

60. MAR01063, EC 1.13.11.31
   8(S)-HPETE + 2 GSH → 8(S)-HETE + GSSG + H2O  (cytosol)
   Genes: ALOX12

61. Glutathione: 5-HPETE oxidoreductase, EC 1.11.1.9
   5(S)-HPETE + 2 GSH → 5(S)-HETE + GSSG + H2O  (mitochondria)
   Genes: GPX7 or PRDX6 or GPX8 or GPX4 or GPX2 or GPX6 or GPX3 or GPX5 or GPX1

62. MAR00964, EC 1.13.11.31
   5(S)-HETE + 2 H+ + O2 → H2O + leukotriene B4  (mitochondria)
   Genes: ALOX12
   Evidence: PMID 1326548, 7929234

63. Carbonyl Reductase (NADPH), EC 1.1.1.184
   leukotriene B4 + NADP+ ⇌ H+ + NADPH + 5-oxo-12-HETE  (mitochondria)
   Genes: DHRS4
   Evidence: PMID 1326548, 7929234

64. Carbonyl Reductase (NADPH), EC 1.1.1.184
   5(S)-HETE + NADP+ ⇌ H+ + NADPH + 5-oxo-ETE  (mitochondria)
   Genes: DHRS4
   Evidence: PMID 1326548, 7929234

65. Arachidonate 12-Lipoxygenase, EC 1.13.11.31
   O2 + 2 5-oxo-ETE → 2 5-oxo-12-HETE  (mitochondria)
   Evidence: PMID 1326548, 7929234

66. MAR00967, EC 1.13.11.31
   5(S)-HETE + 2 H+ + O2 → H2O + leukotriene B4  (endoplasmic reticulum)
   Genes: ALOX12
   Evidence: PMID 1326548, 7929234

67. Leukotriene-B4 20-Monooxygenase, EC 1.14.13.30
   H+ + leukotriene B4 + NADPH + O2 → H2O + NADP+ + 5,12,20-TriHETE  (endoplasmic reticulum)
   Genes: CYP4F22 or CYP4F2 or CYP4F3
   Evidence: PMID 10224163, 2377602, 9837935

68. MAR00981, EC 1.14.13.30
   5,12-DiHETE + H+ + NADPH + O2 → 5,12,20-TriHETE + H2O + NADP+  (cytosol)
   Genes: CYP4F11 or CYP4F22 or CYP4F2 or CYP4F8 or CYP4F3
   Evidence: PMID 9837935, 2377602, 10224163

69. arachidonate:oxygen 15-oxidoreductase, EC 1.13.11.33
   arachidonate + O2 → 15(S)-HPETE  (cytosol)
   Genes: ALOX15 or ALOX15B

70. arachidonate:oxygen 15-oxidoreductase, EC 1.13.11.33
   arachidonate + O2 → 15(S)-HPETE  (nucleus)
   Genes: ALOX15 or ALOX15B

71. MAR01011, EC 1.13.11.31
   14,15-DiHETE ⇌ 15(S)-HPETE  (nucleus)
   Genes: ALOX12
   Evidence: PMID 10224163

72. MAR01016, EC 1.13.11.34
   15(S)-HPETE + O2 → 5,6-epoxytetraene + H2O2  (nucleus)
   Genes: ALOX5
   Evidence: PMID 9870464, 11323741

73. MAR01021, EC 3.3.2.9, 3.3.2.10
   5,6-epoxytetraene + H2O ⇌ lipoxin B4  (nucleus)
   Genes: EPHX2 or EPHX1
   Evidence: PMID 11323741, 9870464

74. MAR01026, EC 3.3.2.9, 3.3.2.10
   5,6-epoxytetraene + H2O ⇌ lipoxin A4  (nucleus)
   Genes: EPHX2 or EPHX1
   Evidence: PMID 9870464, 11323741

75. arachidonate:oxygen 15-oxidoreductase, EC 1.13.11.33
   arachidonate + O2 → 15(S)-HPETE  (endoplasmic reticulum)
   Genes: ALOX15 or ALOX15B

76. MAR01017, EC 1.13.11.34
   15(S)-HPETE + O2 → 5,6-epoxytetraene + H2O2  (endoplasmic reticulum)
   Genes: ALOX5
   Evidence: PMID 9870464, 11323741

77. MAR01022, EC 3.3.2.9, 3.3.2.10
   5,6-epoxytetraene + H2O ⇌ lipoxin B4  (endoplasmic reticulum)
   Genes: EPHX2 or EPHX1
   Evidence: PMID 11323741, 9870464

78. MAR01027, EC 3.3.2.9, 3.3.2.10
   5,6-epoxytetraene + H2O ⇌ lipoxin A4  (endoplasmic reticulum)
   Genes: EPHX2 or EPHX1
   Evidence: PMID 9870464, 11323741

79. (15S)-15-Hydroxy-5,8,11-cis-13-trans-icosatetraenoate:NADP+ 15-oxidoreductase, EC 1.1.1.232
   15(S)-HETE + NADP+ → 15-oxoETE + H+ + NADPH  (cytosol)

80. (15S)-15-Hydroxy-5,8,11-cis-13-trans-icosatetraenoate:NAD+ 15-oxidoreductase, EC 1.1.1.232
   15(S)-HETE + NAD+ → 15-oxoETE + H+ + NADH  (cytosol)

81. MAR00994, EC 1.14.14.1
   11,14,15-THETA ⇌ 11h-14,15-EETA + H2O  (cytosol)
   Genes: CYP3A43 or CYP2D6 or CYP3A5 or CYP2C18 or CYP2E1 or CYP2J2 or CYP19A1 or CYP1B1 or CYP2C9 or CYP2C8 or CYP1A1 or CYP1A2 or CYP4B1 or CYP2U1 or CYP3A4 or CYP3A7 or CYP2C19 or CYP2S1 or CYP4F11 or CYP4Z1 or CYP4F12 or CYP4X1 or CYP4F8 or CYP2B6 or CYP2F1 or CYP2A13 or CYP2A7 or CYP2A6

82. MAR00995, EC 1.14.99.1
   arachidonate + H+ + NADPH + O2 → 15(R)-HETE + H2O + NADP+  (cytosol)
   Genes: PTGS2 or PTGS1

83. MAR00998, EC 1.13.11.34
   15(R)-HETE + O2 → (5S,6S)-epoxy-(15R)-hydroxy-ETE + H2O  (cytosol)
   Genes: ALOX5
   Evidence: PMID 11323741, 11323741, 9870464

84. MAR01002, EC 3.3.2.9, 3.3.2.10
   (5S,6S)-epoxy-(15R)-hydroxy-ETE + H2O ⇌ 15-epi-lipoxin A4  (cytosol)
   Genes: EPHX2 or EPHX1
   Evidence: PMID 11323741, 9870464, 11323741

85. MAR01006, EC 3.3.2.9, 3.3.2.10
   (5S,6S)-epoxy-(15R)-hydroxy-ETE + H2O ⇌ 15-epi-lipoxin B4  (cytosol)
   Genes: EPHX2 or EPHX1
   Evidence: PMID 11323741, 11323741, 9870464

86. MAR00997, EC 1.14.99.1
   arachidonate + H+ + NADPH + O2 → 15(R)-HETE + H2O + NADP+  (endoplasmic reticulum)
   Genes: PTGS2 or PTGS1

87. MAR01000, EC 1.13.11.34
   15(R)-HETE + O2 → (5S,6S)-epoxy-(15R)-hydroxy-ETE + H2O  (endoplasmic reticulum)
   Genes: ALOX5
   Evidence: PMID 11323741, 11323741, 9870464

88. MAR01004, EC 3.3.2.9, 3.3.2.10
   (5S,6S)-epoxy-(15R)-hydroxy-ETE + H2O ⇌ 15-epi-lipoxin A4  (endoplasmic reticulum)
   Genes: EPHX2 or EPHX1
   Evidence: PMID 11323741, 9870464, 11323741

89. MAR01008, EC 3.3.2.9, 3.3.2.10
   (5S,6S)-epoxy-(15R)-hydroxy-ETE + H2O ⇌ 15-epi-lipoxin B4  (endoplasmic reticulum)
   Genes: EPHX2 or EPHX1
   Evidence: PMID 11323741, 11323741, 9870464

90. MAR01013, EC 1.13.11.34
   14,15-DiHETE + 2 H+ + O2 → H2O + lipoxin B4  (cytosol)
   Genes: ALOX5
   Evidence: PMID 9870464, 11323741

91. MAR01014, EC 1.13.11.34
   14,15-DiHETE + 2 H+ + O2 → H2O + lipoxin B4  (nucleus)
   Genes: ALOX5
   Evidence: PMID 9870464, 11323741

92. arachidonate:oxygen 12-oxidoreductase, EC 1.13.11.31
   arachidonate + O2 → 12(S)-HPETE  (cytosol)
   Genes: ALOX12

93. 12-HPETE hydroxymutase, EC 5.4.4.-
   12(S)-HPETE ⇌ hepoxilin B3  (cytosol)

94. Hepoxilin B3 hydrolase
   H2O + hepoxilin B3 ⇌ trioxilin B3  (cytosol)

95. 12-HPETE hydroxymutase, EC 1.11.1.9
   12(S)-HPETE ⇌ hepoxilin A3  (cytosol)
   Genes: GPX7 or PRDX6 or GPX8 or GPX4 or GPX2 or GPX6 or GPX3 or GPX5 or GPX1
   Evidence: PMID 9837935, 3942774, 2377602, 10224163

96. MAR01055, EC 3.3.2.9, 3.3.2.10
   H2O + hepoxilin A3 ⇌ trioxilin A3  (cytosol)
   Genes: EPHX2 or EPHX1
   Evidence: PMID 3942774

97. MAR01059, EC 1.14.13.30
   H+ + hepoxilin A3 + NADPH + O2 → 20-OH-hepoxilin A3 + H2O + NADP+  (cytosol)
   Genes: CYP4F11 or CYP4F22 or CYP4F2 or CYP4F8 or CYP4F3
   Evidence: PMID 9837935, 2377602, 10224163

98. arachidonate:oxygen 12-oxidoreductase, EC 1.13.11.31
   arachidonate + O2 → 12(S)-HPETE  (extracellular)
   Genes: ALOX12

99. 12-HPETE hydroxymutase, EC 1.11.1.9
   12(S)-HPETE ⇌ hepoxilin A3  (extracellular)
   Genes: GPX7 or PRDX6 or GPX8 or GPX4 or GPX2 or GPX6 or GPX3 or GPX5 or GPX1
   Evidence: PMID 9837935, 3942774, 2377602, 10224163

100. arachidonate:oxygen 12-oxidoreductase, EC 1.13.11.31
   arachidonate + O2 → 12(S)-HPETE  (endoplasmic reticulum)
   Genes: ALOX12

101. MAR01039, EC 1.13.11.31
   12(S)-HPETE + 2 GSH → 12(S)-HETE + GSSG + H2O  (endoplasmic reticulum)
   Genes: ALOX12

102. MAR01072, EC 1.14.13.30
   12(S)-HETE + H+ + NADPH + O2 → 12,20-diHETE + H2O + NADP+  (endoplasmic reticulum)
   Genes: CYP4F11 or CYP4F22 or CYP4F2 or CYP4F8 or CYP4F3
   Evidence: PMID 3040745

103. MAR01077, EC 1.13.11.34
   12(S)-HETE + 2 H+ + O2 → H2O + leukotriene B4  (endoplasmic reticulum)
   Genes: ALOX5
   Evidence: PMID 9837935, 2377602, 10224163

104. 12-HPETE hydroxymutase, EC 1.11.1.9
   12(S)-HPETE ⇌ hepoxilin A3  (endoplasmic reticulum)
   Genes: GPX7 or PRDX6 or GPX8 or GPX4 or GPX2 or GPX6 or GPX3 or GPX5 or GPX1
   Evidence: PMID 9837935, 3942774, 2377602, 10224163

105. MAR01053, EC 2.5.1.18
   GSH + hepoxilin A3 ⇌ hepoxilin A3-c  (endoplasmic reticulum)
   Genes: MGST1 or GSTO2 or GSTP1 or MGST2 or GSTZ1 or GSTT2B or GSTM1 or GSTM5 or GSTM3 or MGST3 or PTGES or GSTO1 or HPGDS or GSTM4 or GSTA4 or GSTA3 or GSTA5 or GSTK1 or GSTM2 or GSTA1 or GSTA2
   Evidence: PMID 9755286

106. MAR01057, EC 3.3.2.9, 3.3.2.10
   H2O + hepoxilin A3 ⇌ trioxilin A3  (endoplasmic reticulum)
   Genes: EPHX2 or EPHX1
   Evidence: PMID 3942774

107. MAR01061, EC 1.14.13.30
   H+ + hepoxilin A3 + NADPH + O2 → 20-OH-hepoxilin A3 + H2O + NADP+  (endoplasmic reticulum)
   Genes: CYP4F11 or CYP4F22 or CYP4F2 or CYP4F8 or CYP4F3
   Evidence: PMID 9837935, 2377602, 10224163

108. Arachidonate:oxygen 8-oxidoreductase, EC 1.13.11.31
   arachidonate + O2 → 8(S)-HPETE  (cytosol)
   Genes: ALOX12

109. Arachidonate: oxygen 11-oxidoreductase, EC 1.13.11.31
   arachidonate + O2 → (11R)-HPETE  (cytosol)
   Genes: ALOX12

110. MAR01079, EC 3.5.1.99
   arachidonate + glycerol + 5 H+ → 2 H2O + noladin-ether  (cytosol)
   Genes: FAAH

111. MAR03015, EC 3.1.2.2, 3.1.2.22
   arachidonyl-CoA + H2O → arachidonate + CoA + H+  (peroxisome)
   Genes: ACOT7 or ACOT2 or PPT1 or BAAT or ACOT4 or ACOT1 or ACOT6 or PPT2 or EGFL8
   Evidence: PMID 10092594, 6151837

112. arachidonate:oxygen 15-oxidoreductase, EC 1.13.11.33
   arachidonate + O2 → 15(S)-HPETE  (peroxisome)
   Genes: ALOX15 or ALOX15B

113. MAR01018, EC 1.13.11.34
   15(S)-HPETE + FAD → 5,6-epoxytetraene + FADH2  (peroxisome)
   Genes: ALOX5
   Evidence: PMID 9870464, 11323741

114. MAR01023, EC 3.3.2.9, 3.3.2.10
   5,6-epoxytetraene + H2O ⇌ lipoxin B4  (peroxisome)
   Genes: EPHX2 or EPHX1
   Evidence: PMID 11323741, 9870464

115. MAR01028, EC 3.3.2.9, 3.3.2.10
   5,6-epoxytetraene + H2O ⇌ lipoxin A4  (peroxisome)
   Genes: EPHX2 or EPHX1
   Evidence: PMID 9870464, 11323741

116. MAR00996, EC 1.14.99.1
   arachidonate + H+ + NADPH + O2 → 15(R)-HETE + H2O + NADP+  (peroxisome)
   Genes: PTGS2 or PTGS1

117. MAR00999, EC 1.13.11.34
   15(R)-HETE + O2 → (5S,6S)-epoxy-(15R)-hydroxy-ETE + H2O  (peroxisome)
   Genes: ALOX5
   Evidence: PMID 11323741, 11323741, 9870464

118. MAR01003, EC 3.3.2.9, 3.3.2.10
   (5S,6S)-epoxy-(15R)-hydroxy-ETE + H2O ⇌ 15-epi-lipoxin A4  (peroxisome)
   Genes: EPHX2 or EPHX1
   Evidence: PMID 11323741, 9870464, 11323741

119. MAR01007, EC 3.3.2.9, 3.3.2.10
   (5S,6S)-epoxy-(15R)-hydroxy-ETE + H2O ⇌ 15-epi-lipoxin B4  (peroxisome)
   Genes: EPHX2 or EPHX1
   Evidence: PMID 11323741, 11323741, 9870464

120. arachidonate:oxygen 12-oxidoreductase, EC 1.13.11.31
   arachidonate + O2 → 12(S)-HPETE  (peroxisome)
   Genes: ALOX12

121. 12-HPETE hydroxymutase, EC 1.11.1.9
   12(S)-HPETE ⇌ hepoxilin A3  (peroxisome)
   Genes: GPX7 or PRDX6 or GPX8 or GPX4 or GPX2 or GPX6 or GPX3 or GPX5 or GPX1
   Evidence: PMID 9837935, 3942774, 2377602, 10224163

122. MAR01054, EC 2.5.1.18
   GSH + hepoxilin A3 ⇌ hepoxilin A3-c  (peroxisome)
   Genes: MGST1 or GSTO2 or GSTP1 or MGST2 or GSTZ1 or GSTT2B or GSTM1 or GSTM5 or GSTM3 or MGST3 or PTGES or GSTO1 or HPGDS or GSTM4 or GSTA4 or GSTA3 or GSTA5 or GSTK1 or GSTM2 or GSTA1 or GSTA2
   Evidence: PMID 9755286

123. MAR01058, EC 3.3.2.9, 3.3.2.10
   H2O + hepoxilin A3 ⇌ trioxilin A3  (peroxisome)
   Genes: EPHX2 or EPHX1
   Evidence: PMID 3942774

124. Arachidonate 5-Lipoxygenase, EC 1.13.11.34
   O2 + 15(R)-HETE → H2O + (5S,6S)-epoxy-(15R)-hydroxy-ETE  (nucleus)
   Genes: ALOX5
   Evidence: PMID 11323741, 9870464

125. Unspecific Monooxygenase, EC 1.14.14.1
   arachidonate + FADH2 + O2 → FAD + H2O + 11,12-EET  (endoplasmic reticulum)
   Genes: CYP3A43 or CYP2D6 or CYP3A5 or CYP2C18 or CYP2E1 or CYP2J2 or CYP19A1 or CYP1B1 or CYP2C9 or CYP2C8 or CYP1A1 or CYP1A2 or CYP4B1 or CYP3A4 or CYP3A7 or CYP2S1 or CYP4F11 or CYP4Z1 or CYP4F12 or CYP4X1 or CYP4F8 or CYP2B6 or CYP2F1 or CYP2A13 or CYP2A7 or CYP2A6
   Evidence: PMID 8651708

126. Leukotriene-B4 20-Monooxygenase, EC 1.14.13.30
   5(S)-HETE + H+ + NADPH + O2 → H2O + NADP+ + 20-hydroxy-5S-HETE  (endoplasmic reticulum)
   Genes: CYP4F22 or CYP4F2 or CYP4F3
   Evidence: PMID 1326548, 7929234

127. Arachidonate 5-Lipoxygenase, EC 1.13.11.34
   O2 + 2 5(S)-HETE → 2 5,15-DiHETE  (nucleus)
   Genes: ALOX5
   Evidence: PMID 1326548, 7929234

128. Carbonyl Reductase (NADPH), EC 1.1.1.184
   NADP+ + 5(S)-HETE ⇌ H+ + NADPH + 5-oxo-ETE  (peroxisome)
   Genes: DHRS4
   Evidence: PMID 1326548, 7929234

129. Arachidonate 12-Lipoxygenase, EC 1.13.11.31
   O2 + 2 5-oxo-ETE → 2 5-oxo-12-HETE  (peroxisome)
   Evidence: PMID 1326548, 7929234

130. Carbonyl Reductase (NADPH), EC 1.1.1.184
   leukotriene B4 + NADP+ ⇌ H+ + NADPH + 5-oxo-12-HETE  (peroxisome)
   Genes: DHRS4
   Evidence: PMID 1326548, 7929234

131. Arachidonate 5-Lipoxygenase, EC 1.13.11.34
   O2 + 2 12(S)-HETE → 2 leukotriene B4  (nucleus)
   Genes: ALOX5
   Evidence: PMID 10224163, 2377602, 9837935

132. Glutathione Peroxidase, EC 1.11.1.9
   12(S)-HPETE ⇌ hepoxilin A3  (mitochondria)
   Genes: GPX4 or GPX1
   Evidence: PMID 10224163, 2377602, 3942774, 9837935

133. Glutathione Transferase, EC 2.5.1.18
   GSH + hepoxilin A3 ⇌ hepoxilin A3-c  (mitochondria)
   Genes: MGST1 or GSTZ1 or GSTK1
   Evidence: PMID 9755286

134. Glutathione Peroxidase, EC 1.11.1.9
   12(S)-HPETE ⇌ hepoxilin A3  (nucleus)
   Genes: GPX4
   Evidence: PMID 10224163, 2377602, 3942774, 9837935

135. Arachidonate 12-Lipoxygenase, EC 1.13.11.31
   O2 + 2 5(S)-HETE → 2 leukotriene B4  (nucleus)
   Evidence: PMID 1326548, 7929234

136. Arachidonate 12-Lipoxygenase, EC 1.13.11.31
   O2 + 2 5(S)-HETE → 2 leukotriene B4  (peroxisome)
   Evidence: PMID 1326548, 7929234

137. MAR20018, EC 1.3.1.48
   13,14-dihydro-15-oxo-prostaglandin E2 + NADP+ → H+ + 15-oxoprostaglandin E2 + NADPH  (Golgi apparatus)
   Genes: PTGR3 or PTGR3

138. MAR20019, EC 1.3.1.48
   NADP+ + 13,14-dihydro-15-oxo-prostaglandin E2 → H+ + NADPH + 15-oxoprostaglandin E2  (nucleus)
   Genes: PTGR3 or PTGR3